Escherichia coli str. K-12 substr. MG1655 merged with RP_model_1_1 (brsynth/rptools): seed:Central meta-cleavage pathway of aromatic compound degradation
Organism: Escherichia coli K-12
5 reactions and 3 genes.
The model file names no subsystems; reactions are grouped by the subsystem or pathway that their identifiers have in BiGG, VMH, KEGG or MetaCyc, so a group may be only a fragment of its pathway.

1. R63C1E6E3, EC 1.14.13.127
   H(+) + NADH + 3-(3-hydroxyphenyl)propanoate + O2 → H2O + NAD(+) + 3-(2,3-dihydroxyphenyl)propanoate  (cytoplasm)
   Genes: MHPA_ECOLI
   Rhea 24785, 24786; KEGG R06786; MetaNetX MNXR94903

2. R80882ADF, EC 1.13.11.16
   O2 + 3-(2,3-dihydroxyphenyl)propanoate → H(+) + (2E,4Z)-2-hydroxy-6-oxononadienedioate  (cytoplasm)
   Genes: MHPB_ECOLI
   KEGG R04376; MetaNetX MNXR100695

3. R7D6D8E5C, EC 1.14.13.127
   H(+) + NADH + 3-(3-hydroxyphenyl)-(2E)-propenoate + O2 → 3-(2,3-dihydroxyphenyl)-(2E)-propenoate + H2O + NAD(+)  (cytoplasm)
   Genes: MHPA_ECOLI
   Rhea 27846, 27847; KEGG R06787; MetaNetX MNXR94893

4. R4DD38B2B, EC 1.13.11.16
   3-(2,3-dihydroxyphenyl)-(2E)-propenoate + O2 → H(+) + (2E,4Z,7E)-2-hydroxy-6-oxonona-2,4,7-trienedioate  (cytoplasm)
   Genes: MHPB_ECOLI
   KEGG R06788; MetaNetX MNXR97379

5. RD7F35508, EC 4.1.2.n4, 4.1.3.39
   4-hydroxy-2-oxopentanoate → pyruvate + acetaldehyde  (cytoplasm)
   Genes: HOA_ECOLI
   KEGG R00750; MetaNetX MNXR100679